A KEGG organism pathway
Organism: Klebsiella michiganensis KCTC 1686 (Prokaryotes > Bacteria > Enterobacteria > Klebsiella)
Derived from the reference map by orthology, which does not show that the pathway is active here.

Reaction sequence 1:
1) D-Glucose 1-phosphate => dTDP-glucose. dTTP + D-Glucose 1-phosphate <=> Diphosphate + dTDP-glucose (R02328, EC 2.7.7.24). Catalysed by glucose-1-phosphate thymidylyltransferase: KOX_25135.
2) dTDP-glucose => dTDP-4-oxo-6-deoxy-D-glucose. dTDP-glucose <=> dTDP-4-oxo-6-deoxy-D-glucose + H2O (R06513, EC 4.2.1.46). Catalysed by dTDP-glucose 4,6-dehydratase: KOX_25140.
3) dTDP-4-oxo-6-deoxy-D-glucose <=> dTDP-4-dehydro-beta-L-rhamnose (R06514, EC 5.1.3.13). Catalysed by dTDP-4-dehydrorhamnose 3,5-epimerase: KOX_25125.
4) dTDP-4-dehydro-beta-L-rhamnose => dTDP-L-rhamnose. dTDP-L-rhamnose + NADP+ <=> dTDP-4-dehydro-beta-L-rhamnose + NADPH + H+ (R02777, EC 1.1.1.133). Catalysed by dTDP-4-dehydrorhamnose reductase: KOX_25130.

Reaction sequence 2:
1) D-Glucose 1-phosphate => dTDP-glucose. Reaction R02328 (KOX_25135), as in step 1 of reaction sequence 1.
2) dTDP-glucose => dTDP-4-oxo-6-deoxy-D-glucose. Reaction R06513 (KOX_25140), as in step 2 of reaction sequence 1.
3) dTDP-4-oxo-6-deoxy-D-glucose => dTDP-4-amino-4,6-dideoxy-D-galactose. dTDP-4-amino-4,6-dideoxy-D-galactose + 2-Oxoglutarate <=> dTDP-4-oxo-6-deoxy-D-glucose + L-Glutamate (R04438, EC 2.6.1.59). Catalysed by dTDP-4-amino-4,6-dideoxygalactose transaminase: KOX_07580.
4) dTDP-4-amino-4,6-dideoxy-D-galactose => dTDP-4-acetamido-4,6-dideoxy-alpha-D-galactose. Acetyl-CoA + dTDP-4-amino-4,6-dideoxy-D-galactose <=> CoA + dTDP-4-acetamido-4,6-dideoxy-alpha-D-galactose (R10142, EC 2.3.1.210). Catalysed by dTDP-4-amino-4,6-dideoxy-D-galactose acyltransferase: KOX_07575.

Reaction sequence 3:
1) UDP-N-acetyl-alpha-D-glucosamine <=> UDP-N-acetyl-D-mannosamine (R00420, EC 5.1.3.14). Catalysed by UDP-N-acetylglucosamine 2-epimerase (non-hydrolysing): KOX_07565.
2) UDP-N-acetyl-D-mannosamine => UDP-N-acetyl-D-mannosaminouronate. UDP-N-acetyl-D-mannosamine + 2 NAD+ + H2O <=> UDP-N-acetyl-D-mannosaminouronate + 2 NADH + 2 H+ (R03317, EC 1.1.1.336). Catalysed by UDP-N-acetyl-D-mannosaminuronic acid dehydrogenase: wecC (KOX_07570).

Further reactions:
UDP-glucose => UDP-glucuronate. UDP-glucose + H2O + 2 NAD+ <=> UDP-glucuronate + 2 NADH + 2 H+ (R00286, EC 1.1.1.22). Catalysed by UDPglucose 6-dehydrogenase: KOX_25120.
D-Glucose 1-phosphate <=> UDP-glucose. UTP + D-Glucose 1-phosphate <=> Diphosphate + UDP-glucose (R00289, EC 2.7.7.9). Catalysed by UTP--glucose-1-phosphate uridylyltransferase: KOX_25220, KOX_23040.
N-Acetyl-alpha-D-glucosamine 1-phosphate => UDP-N-acetyl-alpha-D-glucosamine. UTP + N-Acetyl-alpha-D-glucosamine 1-phosphate <=> Diphosphate + UDP-N-acetyl-alpha-D-glucosamine (R00416, EC 2.7.7.23). Catalysed by bifunctional UDP-N-acetylglucosamine pyrophosphorylase / glucosamine-1-phosphate N-acetyltransferase: glmU (KOX_06685).

Other genes on the map:
KOX_14785: UDP-galactose-4-epimerase [K01784; EC 5.1.3.2]
KOX_25085: UDP-galactopyranose mutase [K01854; EC 5.4.99.9]
KOX_25105: uridine diphosphate galacturonate 4-epimerase [K08679; EC 5.1.3.6]
KOX_21900: mannose-6-phosphate isomerase [K01809; EC 5.3.1.8]

The pathway described above: O-Antigen nucleotide sugar biosynthesis - Klebsiella michiganensis KCTC 1686
KEGG pathway kox00541
Class: Metabolism > Glycan biosynthesis and metabolism

Modules complete in this genome:
CMP-KDO biosynthesis, ribulose-5P => CMP-KDO (M00063)
ADP-LDmanHep biosynthesis, sedoheptulose-7P => ADP-LDmanHep (M00064)
Und-P-alpha-L-Ara4N biosynthesis, UDP-Glc => UDP-L-Ara4FN => Und-P-alpha-L-Ara4N (M00761)
dTDP-L-Rha biosynthesis, Glc-1P => dTDP-L-Rha (M00793)
UDP-ManNAcA biosynthesis, UDP-GlcNAc => UDP-ManNAcA (M01014)
dTDP-D-Fuc4NAc biosynthesis, Glc-1P => dTDP-D-Fuc4NAc (M01025)
